Glycolysis / Gluconeogenesis in Pseudomonas putida
Subsystem of 303.754 (emmamglass/ProbioticsAndWomensHealth), a genome-scale metabolic model of Pseudomonas putida. It holds 28 reactions and 79 genes.
The model file names no subsystems; reactions are grouped by the subsystem or pathway that their identifiers have in BiGG, VMH, KEGG or MetaCyc, so a group may be only a fragment of its pathway.
Identifiers like ppt:PPS_2229 are KEGG genes, often of other species, which seem to stand in for this genome's matching genes.

- NAD + Ethanol ⇌ NADH + H+ + Acetaldehyde in the cytosol. ALCOHOL-DEHYDROG-RXN (EC 1.1.1.1, 1.1.1.71), encoded by ppt:PPS_2229 or bul:BW21_1944 or bxe:Bxe_C1266 or rpe:RPE_2019 or bpt:Bpet3517 or ppt:PPS_3321 or reh:H16_B1699 or carg:RSJ17_17045 or ppg:PputGB1_1170 or rpha:AMC79_PA00205.
- H2O + NAD + Acetaldehyde ⇌ NADH + Acetate + 2 H+ in the cytosol. Aldehyde Dehydrogenase, Putative (Aldh) (EC 1.2.1.3, 1.2.1.5), encoded by bxe:Bxe_A0172 or cnc:CNE_BB1p05400 or ppu:PP_5258 or ppj:RK21_01450.
- ATP + CoA + Acetate → PPi + AMP + Acetyl-CoA + H+ in the cytosol. Acetyl-Coa Synthetase (EC 6.2.1.1), encoded by ppt:PPS_1825 or ppuh:B479_22850 or msv:Mesil_1587 or ppuh:B479_19045 or hyb:Q5W_03760.
- Dihydrolipoamide + Acetyl-CoA ⇌ S-Acetyldihydrolipoamide + CoA in the cytosol. DIHYDLIPACETRANS-RXN (EC 2.3.1.12), encoded by ppuh:B479_03275 or ppt:PPS_0333 or noh:G5V57_30820 or dgi:Desgi_4178.
- Lipoamide + 2-Hydroxyethyl-ThPP ⇌ TPP + S-Acetyldihydrolipoamide in the cytosol. 2-(alpha-Hydroxyethyl)thiamine diphosphate:lipoamide (EC 1.2.4.1), encoded by ppd:Ppro_1027 or ppt:PPS_0334.
- Pyruvate + TPP + H+ → CO2 + 2-Hydroxyethyl-ThPP in the cytosol. pyruvate dehydrogenase E1 component alpha subunit (EC 1.2.4.1, 2.2.1.6, 4.1.1.1), encoded by rub:GBA63_11955 or ppuh:B479_21415 or ppd:Ppro_1027 or ppt:PPS_2642 or ppuh:B479_20555 or ppuh:B479_22735 or ppu:PP_4679 or ppt:PPS_0334.
- ATP + CoA + Acetate ⇌ ADP + Phosphate + Acetyl-CoA in the cytosol. Acetate--Coa Ligase (Adp-Forming) (EC 6.2.1.13), encoded by mpd:MCP_0449.
- H2O + NADP + Acetaldehyde ⇌ NADPH + Acetate + 2 H+ in the cytosol. Aldehyde Dehydrogenase, Putative / Antiquitin, Putative (EC 1.2.1.3, 1.2.1.4, 1.2.1.5), encoded by ppg:PputGB1_0590 or ppuh:B479_11550.
- Pyrroloquinoline-quinone + Ethanol → Acetaldehyde + PQQH2 in the cytosol. Ethanol:Cytochrome C Oxidoreductase (EC 1.1.2.8), encoded by ppt:PPS_2221 or ppud:DW66_2483 or dge:Dgeo_1149.
- Dihydrolipoamide-E + NAD ⇌ Enzyme N6-(lipoyl)lysine + NADH + H+ in the cytosol. Enzyme N6-(Dihydrolipoyl)Lysine:Nad+ Oxidoreductase; Dihydrolipoyl Dehydrogenase (EC 1.8.1.4), encoded by ppt:PPS_3808 or pgm:PGRAT_22890 or pael:T223_13385 or ppuh:B479_26565 or thk:CCZ27_18725 or ppt:PPS_3588.
- ATP + Oxaloacetate ⇌ ADP + CO2 + Phosphoenolpyruvate in the cytosol. ATP:oxaloacetate carboxy-lyase (transphosphorylating) (EC 4.1.1.49), encoded by ppuh:B479_01700.
- ADP + Phosphoenolpyruvate + H+ ⇌ ATP + Pyruvate in the cytosol. ATP:pyruvate 2-O-phosphotransferase (EC 2.7.1.40), encoded by ppt:PPS_4293 or ppt:PPS_3705.
- Oxaloacetate + GTP ⇌ CO2 + GDP + Phosphoenolpyruvate in the cytosol. Gtp:Oxaloacetate Carboxy-Lyase (Adding Gtp;Phosphoenolpyruvate-Forming) (EC 4.1.1.32), encoded by tbz:BK011_03200.
- 2-Phospho-D-glycerate ⇌ H2O + Phosphoenolpyruvate in the cytosol. 14-3-2-protein (EC 4.2.1.11), encoded by pfla:Pflav_081640 or ppuh:B479_06110.
- ATP + ALPHA-D-GLUCOSE ⇌ 6-O-phosphonato-alpha-D-glucopyranose + ADP + H+ in the cytosol. ATP:alpha-D-glucose 6-phosphotransferase (EC 2.7.1.1, 2.7.1.2), encoded by upi:EJG51_007175 or rgu:A4W93_04245 or ppuh:B479_05335 or upv:EJN92_03410.
- 6-O-phosphonato-alpha-D-glucopyranose ⇌ 6-O-phosphonato-beta-D-fructofuranose in the cytosol. RXN-6182 (EC 5.3.1.9), encoded by ppuh:B479_22845 or vei:Veis_4222.
- 1,6-di-O-phosphonato-beta-D-fructofuranose + H2O ⇌ Phosphate + 6-O-phosphonato-beta-D-fructofuranose in the cytosol. D-fructose 1,6-diphosphatase (EC 3.1.3.11), encoded by ppt:PPS_4885.
- ATP + beta-D-Glucose ⇌ ADP + H+ + beta-D-Glucose 6-phosphate in the cytosol. Glucokinase (EC 2.7.1.1, 2.7.1.2), encoded by upi:EJG51_007175 or rgu:A4W93_04245 or ppuh:B479_05335 or upv:EJN92_03410.
- D-glucose-6-phosphate ⇌ beta-D-Glucose 6-phosphate in the cytosol. Glucose-6-Phosphate Isomerase (EC 5.1.3.15, 5.3.1.9), encoded by splb:SFPGR_17730 or xsa:SB85_13350 or ppuh:B479_26390 or ppuh:B479_22845 or sacz:AOT14_00440 or kuy:FY550_12430 or vei:Veis_4222.
- beta-D-Glucose 6-phosphate ⇌ D-fructose-6-phosphate in the cytosol. Glucose-6-Phosphate Isomerase (EC 5.3.1.9), encoded by ppuh:B479_22845 or vei:Veis_4222.
- Glucose-1-phosphate ⇌ D-glucose-6-phosphate in the cytosol. Phosphoglucomutase (EC 5.4.2.2, 5.4.2.5), encoded by ppuh:B479_15285 or salx:SALLE_v1c03860 or ppud:DW66_5708.
- 1,6-di-O-phosphonato-beta-D-fructofuranose ⇌ Glycerone-phosphate + Glyceraldehyde3-phosphate in the cytosol. 1,6-Diphosphofructose aldolase (EC 4.1.2.13), encoded by ppuh:B479_24260.
- Glyceraldehyde3-phosphate ⇌ Glycerone-phosphate in the cytosol. Triosephosphate Isomerase (EC 5.3.1.1), encoded by acia:SE86_07320 or ppuh:B479_22920.
- NAD + Phosphate + Glyceraldehyde3-phosphate ⇌ NADH + H+ + 1,3-Bisphospho-D-glycerate in the cytosol. 3-phosphoglyceraldehyde dehydrogenase (EC 1.2.1.12, 1.2.1.59), encoded by ppv:NJ69_19050 or ppuh:B479_05325 or xyk:GT347_12830 or pput:L483_07990.
- 3-Phosphoglycerate + ATP ⇌ 1,3-Bisphospho-D-glycerate + ADP in the cytosol. 3-PGK (EC 2.7.2.3), encoded by ppt:PPS_4807 or dsd:GD606_04755.
- H2O + NADP + Glyceraldehyde3-phosphate ⇌ NADPH + 2 H+ + 3-Phosphoglycerate in the cytosol. D-glyceraldehyde 3-phosphate:NADP+ oxidoreductase (EC 1.2.1.9), encoded by ppu:PP_0665 or pmon:X969_13960.
- 3-Phosphoglycerate ⇌ 2-Phospho-D-glycerate in the cytosol. 2-Phospho-D-glycerate 2,3-phosphomutase (EC 5.4.2.1, 5.4.2.11, 5.4.2.12), encoded by ppt:PPS_4902 or hpel:HZS54_02680 or mtp:Mthe_0987 or myl:C3E77_04890.
- Oxaloacetate + ITP → CO2 + Phosphoenolpyruvate + IDP in the cytosol. Itp:Oxaloacetate Carboxy-Lyase (Adding Itp; Phosphoenolpyruvate-Forming) (EC 4.1.1.32), encoded by tbz:BK011_03200.